bg11-EX_photon_e:478.046-treatment_3h_34.5Context_Model (extrevaro/e-merlin): genome-scale metabolic model of an organism or community that the file does not name
File bg11-EX_photon_e:478.046-treatment_3h_34.5Context_Model.xml in the GitHub repository extrevaro/e-merlin.

The model has 708 reactions, 795 metabolites and 662 genes. Metabolites by compartment: cytosol 680, periplasm 56, extracellular space 49, thylakoid lumen 10.
The model file names no subsystems; reactions are grouped by the subsystem or pathway that their identifiers have in BiGG, VMH, KEGG or MetaCyc, so a group may be only a fragment of its pathway.

Subsystems (reactions, genes):
- Cofactor and Prosthetic Group Biosynthesis: 69, 72
- Cell Envelope Biosynthesis: 67, 29
- Arginine and proline metabolism: 31, 25
- Nucleotide Salvage Pathway: 31, 25
- Fatty acid biosynthesis: 30, 9
- Glycerophospholipid metabolism: 25, 7
- Glycolysis / Gluconeogenesis: 23, 32
- Galactolipids metabolism: 23, 2
- Purine and Pyrimidine Biosynthesis: 20, 20
- Exchange and demand reactions: 19, 0
- Tyrosine, Tryptophan, and Phenylalanine Metabolism: 19, 21
- Porphyrin and chlorophyll metabolism: 19, 18
- Transport, Outer Membrane Porin: 19, 10
- Alternate Carbon Metabolism: 17, 20
- Valine, leucine, and isoleucine metabolism: 17, 13
- Inorganic Ion Transport and Metabolism: 14, 48
- tRNA charging: 13, 16
- Carotenoid biosynthesis: 13, 7
- Oxidative Phosphorylation: 12, 29
- Threonine and Lysine Metabolism: 11, 11
- Histidine metabolism: 11, 13
- Photosynthesis: 11, 87
- Transport, Inner Membrane: 11, 26
- Folate Metabolism: 10, 9
- Pentose phosphate pathway: 10, 11
- Sulfolipid Biosynthesis: 10, 2
- Ubiquinone and other pterpenoids biosynthesis: 7, 5
- Citric Acid Cycle: 6, 7
- Membrane Lipid Metabolism: 6, 9
- Cysteine Metabolism: 6, 7
- Transport: 6, 25
- Pyruvate metabolism: 5, 5
- Nitrogen metabolism: 5, 5
- Methionine Metabolism: 5, 3
- Glutamate metabolism: 5, 9
- Glycine and Serine Metabolism: 5, 5
- Lipopolysaccharide Biosynthesis / Recycling: 5, 5
- Alanine and Aspartate Metabolism: 4, 5
- Vitamins and Cofactor Biosynthesis: 4, 2
- Amino Acid Metabolism: 3, 3
- Terpenoid backbone biosynthesis: 3, 2
- Glyoxylate Metabolism: 3, 6
- Methylglyoxal Metabolism: 3, 4
- Anaplerotic Reactions: 3, 3
- Peptidoglycan biosynthesis: 3, 4
- Glyoxylate and dicarboxylate metabolism: 3, 3
- Tyrosine metabolism: 2, 2
- Heme Degradation: 2, 3
- cyanophycin metabolism: 2, 2
- PHB byosynthesis: 2, 3
- Thiamine metabolism: 2, 3
- Fructose and mannose metabolism: 2, 4
- Riboflavin metabolism: 2, 2
- NAD Metabolism: 2, 2
- Starch and sucrose metabolism: 2, 2
- Cofactor biosynthesis: Vitamin B12: 2, 4
- Gluconeogenesis: 2, 2
- Polyprenyl Metabolism: 2, 1
- Transport: Thylakoid Membrane: 2, 1
- Glycogen and sucrose metabolism: 2, 2
- Steroid biosynthesis: 2, 1
- beta-Alanine metabolism: 1, 1
- Tryptophan metabolism: 1, 1
- ROS Detoxification: 1, 1
- Cofactor and Prosthetic Group Biosynthesis, Porphyrin and Chlorophyll Metabolism: 1, 2
- Nucleotide Metabolism: 1, 1
- IMP Biosynthesis: 1, 2
- Folate biosynthesis: 1, 1
- Glycerolipid metabolism: 1, 1
- Glutathione metabolism: 1, 1
- Cholesterol metabolism: 1, 1
- Hydrogen production: 1, 5
- Butanoate metabolism: 1, 2
- Inositol phosphate metabolism: 1, 2
- TCA cycle: 1, 1
- Aminosugar metabolism: 1, 1
- Carbon fixation: 1, 2
- Pyrimidine metabolism: 1, 2
- Central Metabolism: 1, 2
- Nucleotides: 1, 1
- Sulfur Cysteine and methionine metabolism: 1, 1
- Terpenoid Biosynthesis: 1, 1
- UREA CYCLE: 1, 7
- Phylloquinone biosynthesis: 1, 1
- Intracellular source/sink: 1, 0
- Biomass and maintenance functions: 1, 0
- Calvin cycle/Pentose phosphate pathway: 1, 1
- Photorespiration/Glyoxylate Degredation: 1, 1
- Amino acid metabolism: Cysteine and Methionine metabolism: 1, 1
- Intracellular demand: 1, 0
- Sterol Metabolism: 1, 1
- Phenylalanine metabolism: 1, 1
- Urea cycle/amino group metabolism: 1, 1
- Reactions with no subsystem: 1, 2

Biomass reaction Autotrophic Biomass Ecuation: 48.7499 H2O [cytosol] + 53.4862 ATP C10H12N5O13P3 [cytosol] + 0.000335 Nicotinamide adenine dinucleotide phosphate - reduced [cytosol] + 0.00011167 Nicotinamide adenine dinucleotide phosphate [cytosol] + 0.23149 L-Aspartate [cytosol] + 4.4667e-05 Nicotinamide adenine dinucleotide - reduced [cytosol] + 0.0017867 Nicotinamide adenine dinucleotide [cytosol] + 0.03327 Putrescine [cytosol] + 0.13259 GTP C10H12N5O14P3 [cytosol] + 0.000279 Acetyl-CoA [cytosol] + 0.0034222 Beta-Carotene [cytosol] + 3.1267e-05 Malonyl CoA C24H33N7O19P3S [cytosol] + 0.0029056 Zeaxanthin [cytosol] + 0.0025182 Echinenone [cytosol] + 0.27871 L-Glutamate [cytosol] + 0.000223 S-Adenosyl-L-methionine [cytosol] + 0.0001675 Coenzyme A [cytosol] + 0.090279 L-Methionine [cytosol] + 0.000223 10-Formyltetrahydrofolate [cytosol] + 0.00022333 Riboflavin C17H20N4O6 [cytosol] + 0.00022333 5,6,7,8-Tetrahydrofolate [cytosol] + 0.01136 Ammonium [cytosol] + 0.39075 L-Alanine [cytosol] + 0.25602 L-Glutamine [cytosol] + 0.021191 Chlorophyll a [cytosol] + 0.000223 Adenosylcobalamin [cytosol] + 0.0030293 Co2+ [cytosol] + 0.0015338 Digalactosyl-diacylglycerol(n-C16 1) [cytosol] + 7.8137e-05 1,2-Diacyl-3-beta-D-galactosyl-sn-glycerol (n-C18 0) [cytosol] + 0.0003552 Digalactosyl-diacylglycerol(n-C18 0) [cytosol] + 0.00072349 1,2-Diacyl-3-beta-D-galactosyl-sn-glycerol (n-C18 1) [cytosol] + 0.00046418 Digalactosyl-diacylglycerol(n-C18 1) [cytosol] + 0.00072349 1,2-Diacyl-3-beta-D-galactosyl-sn-glycerol (n-C18 1) [cytosol] + 0.13735 UTP C9H11N2O15P3 [cytosol] + 0.00046418 Digalactosyl-diacylglycerol(n-C18 1) [cytosol] + 0.1241 CTP C9H12N3O14P3 [cytosol] + 0.0096572 1,2-Diacyl-3-beta-D-galactosyl-sn-glycerol (n-C18 2) [cytosol] + 0.0053017 Digalactosyl-diacylglycerol(n-C18 2) [cytosol] + 0.014397 1,2-Diacyl-3-beta-D-galactosyl-sn-glycerol (n-C18 3) [cytosol] + 0.011532 Digalactosyl-diacylglycerol(n-C18 3) [cytosol] + 7.2349e-05 1,2-Diacyl-3-beta-D-galactosyl-sn-glycerol (n-C18 3) [cytosol] + 0.00015136 Digalactosyl-diacylglycerol(n-C18 3) [cytosol] + 0.00043409 1,2-Diacyl-3-beta-D-galactosyl-sn-glycerol (n-C18 4) [cytosol] + 0.000223 Chorismate [cytosol] + 0.00062563 Digalactosyl-diacylglycerol(n-C18 4) [cytosol] + 0.045834 L-Cysteine [cytosol] + 0.23195 L-Arginine [cytosol] + 0.1926 L-Lysine [cytosol] + 0.18658 L-Asparagine [cytosol] + 0.33982 Glycine [cytosol] + 0.0002233 5,10-Methylenetetrahydrofolate [cytosol] + 0.21031 Glycogen C6H10O5 [cytosol] + 0.024022 DCTP C9H12N3O13P3 [cytosol] + 0.030329 1,2-Diacyl-3-beta-D-galactosyl-sn-glycerol (n-C16) [cytosol] + 0.020767 Digalactosyl-diacylglycerol(n-C16) [cytosol] + 0.0017653 1,2-Diacyl-3-beta-D-galactosyl-sn-glycerol (n-C16 1) [cytosol] + 0.000223 Reduced glutathione [cytosol] + 0.0075733 Magnesium [cytosol] + 0.006816 Fe2+ [cytosol] + 0.00022333 Protoheme C34H30FeN4O4 [cytosol] + 0.000223 Heme O C49H56FeN4O5 [cytosol] + 0.0002233 Flavin adenine dinucleotide oxidized [cytosol] + 0.000223 Heme A C49H55FeN4O6 [cytosol] + 0.085649 L-Histidine [cytosol] + 0.024092 DGTP C10H12N5O13P3 [cytosol] + 0.026402 DTTP C10H13N2O14P3 [cytosol] + 0.026311 DATP C10H12N5O12P3 [cytosol] + 0.0016142 Gamma-Carotene [cytosol] + 0.28889 L-Isoleucine [cytosol] + 0.23611 L-Proline [cytosol] + 0.26713 L-Serine [cytosol] + 0.52501 L-Leucine [cytosol] + 0.025228 Peptidoglycan subunit of Synechocystis sp. PCC8603 [periplasm] + 0.025228 Lipid A Disaccharide [cytosol] + 5.353e-05 Undecaprenyl diphosphate [cytosol] + 0.0079965 Phosphatidylglycerol (dihexadecanoyl, n-C16:0) [cytosol] + 0.000223 5-Methyltetrahydrofolate [cytosol] + 0.00013632 Phosphatidylglycerol (dihexadec-9-enoyl, n-C16:1) [cytosol] + 0.00027416 Phosphatidylglycerol (dioctadecanoyl, n-C18:0) [cytosol] + 0.00051025 Phosphatidylglycerol (dioctadec-11-enoyl, n-C18:1) [cytosol] + 0.00051025 Phosphatidylglycerol (dioctadec-9-enoyl, n-C18 1) [cytosol] + 0.0051823 Phosphatidylglycerol (dioctadec-9-12-dienoyl, n-C18 2) [cytosol] + 1e-06 Phosphatidylglycerol (dioctadec-6-9-12-trienoyl, n-C18 3) [cytosol] + 0.0012947 Phosphatidylglycerol (dioctadec-9-12-15-trienoyl, n-C18 3) [cytosol] + 0.003787 Sulfate [cytosol] + 1e-06 Phosphatidylglycerol (dioctadec-6-9-12-15-tetraenoyl, n-C18 4) [cytosol] + 0.18473 L-Phenylalanine [cytosol] + 0.31019 L-Valine [cytosol] + 0.0067443 Spermidine [cytosol] + 0.0016444 Phylloquinone [cytosol] + 0.023887 Sulfoquinovosyldiacylglycerol (n-C16 0) [cytosol] + 0.0027596 Sulfoquinovosyldiacylglycerol (n-C16 1) [cytosol] + 0.00025246 Sulfoquinovosyldiacylglycerol (n-C18 3) [cytosol] + 0.00052434 Sulfoquinovosyldiacylglycerol (n-C18 0) [cytosol] + 0.0030684 Sulfoquinovosyldiacylglycerol (n-C18 1) [cytosol] + 0.0030684 Sulfoquinovosyldiacylglycerol (n-C18 1) [cytosol] + 0.0081564 Sulfoquinovosyldiacylglycerol (n-C18 2) [cytosol] + 0.00034956 Sulfoquinovosyldiacylglycerol (n-C18 3) [cytosol] + 1e-06 Sulfoquinovosyldiacylglycerol (n-C18 4) [cytosol] + 0.003787 Sodium [cytosol] + 9.8267e-05 Succinyl-CoA [cytosol] + 0.25278 L-Threonine [cytosol] + 0.13426 L-Tyrosine [cytosol] + 1.4478e-05 Gamma-Tocopherol [cytosol] + 0.00026324 Alpha-Tocopherol [cytosol] + 0.00022376 Delta-Tocopherol [cytosol] + 1.4478e-05 Beta-Tocopherol [cytosol] + 0.1692 Potassium [cytosol] + 0.071297 L-Tryptophan [cytosol] + 0.0030293 Molybdate [cytosol] + 0.006816 Iron (Fe3+) [cytosol] + 0.003029 Manganese [cytosol] + 0.003008 Copper [cytosol] + 0.003008 Zinc [cytosol] + 0.004512 Calcium [cytosol] => 53.35 ADP C10H12N5O10P2 [cytosol] + 53.35 H+ [cytosol] + 0.63107 Diphosphate [cytosol] + 53.3462 Phosphate [cytosol]